miBC2022_Adlercreutzia_aquisgranensis_DSM108611-draft (thh32/MiMiC2): TCA cycle VI (Helicobacter)
Organism: an organism or community that the file does not name
15 reactions and 3 genes.

1. acetyl-CoA:oxaloacetate C-acetyltransferase (thioester-hydrolysing) (rxn00256_c0), EC 2.3.3.16, 2.3.3.1, 4.1.3.7
   H2O + Oxaloacetate + Acetyl-CoA → H+ + CoA + Citrate  (cytosol)
   Genes: NODE_2_length_231501_cov_405.541759_113261_114823
   KEGG R00351; MetaNetX MNXR96920

2. citrate hydroxymutase (rxn00973_c0), EC 4.2.1.3, 4.2.1.4
   Citrate ⇌ Isocitrate  (cytosol)
   Genes: NODE_8_length_153514_cov_386.086205_152390_149760
   KEGG R01324; MetaNetX MNXR95384

3. Isocitrate:NADP+ oxidoreductase (decarboxylating) (rxn00198_c0), EC 1.1.1.42
   NADP + Isocitrate → CO2 + 2-Oxoglutarate + NADPH  (cytosol)
   Genes: NODE_4_length_210001_cov_364.168847_48768_49964
   KEGG R00267; MetaNetX MNXR100781

4. Isocitrate:NADP+ oxidoreductase (decarboxylating) (rxn01387_c0), EC 1.1.1.42
   NADP + Isocitrate ⇌ H+ + NADPH + Oxalosuccinate  (cytosol)
   Genes: NODE_4_length_210001_cov_364.168847_48768_49964
   KEGG R01899; MetaNetX MNXR105340

5. oxalosuccinate carboxy-lyase (2-oxoglutarate-forming) (rxn00199_c0), EC 1.1.1.42
   H+ + Oxalosuccinate → CO2 + 2-Oxoglutarate  (cytosol)
   Genes: NODE_4_length_210001_cov_364.168847_48768_49964
   KEGG R00268; MetaNetX MNXR105305

6. Isocitrate:NADP+ oxidoreductase (rxn15278_c0), EC 1.1.1.42
   NADP + D-threo-Isocitric acid ⇌ H+ + NADPH + Oxalosuccinate  (cytosol)
   Genes: NODE_4_length_210001_cov_364.168847_48768_49964

7. Isocitrate:NADP+ oxidoreductase (rxn15279_c0), EC 1.1.1.42
   NADP + D-erythro-Isocitric acid ⇌ H+ + NADPH + Oxalosuccinate  (cytosol)
   Genes: NODE_4_length_210001_cov_364.168847_48768_49964

8. isocitrate hydro-lyase (cis-aconitate-forming) (rxn01388_c0), EC 4.2.1.3, 4.2.1.4
   Isocitrate ⇌ H2O + cis-Aconitate  (cytosol)
   Genes: NODE_8_length_153514_cov_386.086205_152390_149760
   KEGG R01900; MetaNetX MNXR95387

9. citrate hydro-lyase (cis-aconitate-forming) (rxn00974_c0), EC 4.2.1.3, 4.2.1.4
   Citrate ⇌ H2O + cis-Aconitate  (cytosol)
   Genes: NODE_8_length_153514_cov_386.086205_152390_149760
   KEGG R01325; MetaNetX MNXR95386

10. isocitrate hydro-lyase (cis-aconitate-forming) (rxn15280_c0), EC 4.2.1.3, 4.2.1.4
   D-threo-Isocitric acid ⇌ H2O + cis-Aconitate  (cytosol)
   Genes: NODE_8_length_153514_cov_386.086205_152390_149760

11. isocitrate hydro-lyase (cis-aconitate-forming) (rxn15281_c0), EC 4.2.1.3, 4.2.1.4
   D-erythro-Isocitric acid ⇌ H2O + cis-Aconitate  (cytosol)
   Genes: NODE_8_length_153514_cov_386.086205_152390_149760

12. citrate hydroxymutase (rxn15171_c0), EC 4.2.1.3, 4.2.1.4
   Citrate ⇌ D-threo-Isocitric acid  (cytosol)
   Genes: NODE_8_length_153514_cov_386.086205_152390_149760

13. Isocitrate:NADP+ oxidoreductase (decarboxylating) (rxn15022_c0), EC 1.1.1.42
   NADP + D-threo-Isocitric acid → CO2 + 2-Oxoglutarate + NADPH  (cytosol)
   Genes: NODE_4_length_210001_cov_364.168847_48768_49964

14. citrate hydroxymutase (rxn15172_c0), EC 4.2.1.3, 4.2.1.4
   Citrate ⇌ D-erythro-Isocitric acid  (cytosol)
   Genes: NODE_8_length_153514_cov_386.086205_152390_149760

15. Isocitrate:NADP+ oxidoreductase (decarboxylating) (rxn15023_c0), EC 1.1.1.42
   NADP + D-erythro-Isocitric acid → CO2 + 2-Oxoglutarate + NADPH  (cytosol)
   Genes: NODE_4_length_210001_cov_364.168847_48768_49964

Genes: NODE_4_length_210001_cov_364.168847_48768_49964, NODE_2_length_231501_cov_405.541759_113261_114823, NODE_8_length_153514_cov_386.086205_152390_149760